Path2Models BMID000000140844: Biosynthesis of vancomycin group antibiotics
Organism: Owenweeksia hongkongensis (strain DSM 17368 / JCM 12287 / NRRL B-23963)
1 reaction and 3 genes.
The model assigns no subsystems; reactions are grouped by the KEGG pathway of their KEGG reaction, so a group may be only a fragment of its pathway. Arrows are two-way because the pipeline did not curate directions.

- H2O + dTDP-4-dehydro-6-deoxy-alpha-D-glucose ⇌ dTDP-alpha-D-glucose in the intracellular. dTDPglucose 4,6-hydro-lyase (EC 4.2.1.46), encoded by Oweho_1667 or Oweho_1669 or MetaCyc_GHWV_1666_MONOMER. KEGG R06513.